Cardiolipin Biosynthesis CL(i-12:0/a-21:0/i-14:0/i-13:0) (SMP0050564, PW051472)

Organism: Homo sapiens
Category: Disease

Description:
Cardiolipin (CL) is an important component of the inner mitochondrial membrane where it constitutes about 20% of the total lipid composition. It is essential for the optimal function of numerous enzymes that are involved in mitochondrial energy metabolism. (Wikipedia) Cardiolipin biosynthesis occurs mainly in the mitochondria, but there also exists an alternative synthesis route for CDP-diacylglycerol that takes place in the endoplasmic reticulum. This second route may supplement this pathway. All membrane-localized enzymes are coloured dark green in the image. First, dihydroxyacetone phosphate (or glycerone phosphate) from glycolysis is used by the cytosolic enzyme glycerol-3-phosphate dehydrogenase [NAD(+)] to synthesize sn-glycerol 3-phosphate. Second, the mitochondrial outer membrane enzyme glycerol-3-phosphate acyltransferase esterifies an acyl-group to the sn-1 position of sn-glycerol 3-phosphate to form 1-acyl-sn-glycerol 3-phosphate (lysophosphatidic acid or LPA). Third, the enzyme 1-acyl-sn-glycerol-3-phosphate acyltransferase converts LPA into phosphatidic acid (PA or 1,2-diacyl-sn-glycerol 3-phosphate) by esterifying an acyl-group to the sn-2 position of the glycerol backbone. PA is then transferred to the inner mitochondrial membrane to continue cardiolipin synthesis. Fourth, magnesium-dependent phosphatidate cytidylyltransferase catalyzes the conversion of PA into CDP-diacylglycerol. Fifth, CDP-diacylglycerol--glycerol-3-phosphate 3-phosphatidyltransferase synthesizes phosphatidylglycerophosphate (PGP). Sixth, phosphatidylglycerophosphatase and protein-tyrosine phosphatase dephosphorylates PGP to form phosphatidylglycerol (PG). Last, cardiolipin synthase catalyzes the synthesis of cardiolipin by transferring a phosphatidyl group from a second CDP-diacylglycerol to PG. It requires a divalent metal cation cofactor. Newly synthesized cardiolipins undergo remodeling, a process carried out by the enzyme tafazzin. A mutated tafazzin gene disrupts this post-synthetic remodeling and causes Barth syndrome (BTHS), an X-linked human disease (PMID: 16973164). BTHS patients seem to lack acyl specificity and consequently, many potential cardiolipin species can exist (PMID: 16226238).

Reactions:
1. NADH + Dihydroxyacetone phosphate + Hydrogen Ion => NAD + Glycerol 3-phosphate; catalyst: Glycerol-3-phosphate dehydrogenase [NAD(+)], cytoplasmic (GPD1)
2. Isododecanoyl-CoA + Glycerol 3-phosphate => Coenzyme A + LPA(i-12:0/0:0); catalyst: Glycerol-3-phosphate acyltransferase 1, mitochondrial (GPAM)
3. LPA(i-12:0/0:0) + Anteisoheneicosanoyl-CoA => Coenzyme A + PA(i-12:0/a-21:0); catalyst: 1-acyl-sn-glycerol-3-phosphate acyltransferase epsilon (AGPAT5)
4. Cytidine triphosphate + PA(i-12:0/a-21:0) => CDP-DG(i-12:0/a-21:0) + Pyrophosphate; catalyst: Phosphatidate cytidylyltransferase 2 (CDS2); EC 2.7.7.41
5. CDP-DG(i-12:0/a-21:0) + Glycerol 3-phosphate => Cytidine monophosphate + PGP(i-12:0/a-21:0); catalyst: CDP-diacylglycerol--glycerol-3-phosphate 3-phosphatidyltransferase, mitochondrial (PGS1); EC 2.7.8.5
6. Water + PGP(i-12:0/a-21:0) => Phosphate + PG(i-12:0/a-21:0); catalyst: Phosphatidylglycerophosphatase and protein-tyrosine phosphatase 1 (PTPMT1)
7. CDP-DG(i-14:0/i-13:0) + PG(i-12:0/a-21:0) => Cytidine monophosphate + CL(i-12:0/a-21:0/i-14:0/i-13:0); catalyst: Cardiolipin synthase (CRLS1)

Linked pathways:
Glycolysis via Dihydroxyacetone phosphate

Proteins:
Phosphatidate cytidylyltransferase 2 (CDS2, O95674); Cardiolipin synthase (CRLS1, Q9UJA2); CDP-diacylglycerol--glycerol-3-phosphate 3-phosphatidyltransferase, mitochondrial (PGS1, Q32NB8); Glycerol-3-phosphate acyltransferase 1, mitochondrial (GPAM, Q9HCL2); Glycerol-3-phosphate dehydrogenase [NAD(+)], cytoplasmic (GPD1, P21695); Phosphatidylglycerophosphatase and protein-tyrosine phosphatase 1 (PTPMT1, Q8WUK0); 1-acyl-sn-glycerol-3-phosphate acyltransferase epsilon (AGPAT5, Q9NUQ2)

Metabolites:
Anteisoheneicosanoyl-CoA; CDP-DG(i-12:0/a-21:0); CDP-DG(i-14:0/i-13:0); CL(i-12:0/a-21:0/i-14:0/i-13:0); Coenzyme A; Cytidine monophosphate; Cytidine triphosphate; Dihydroxyacetone phosphate; Glycerol 3-phosphate; Hydrogen Ion; Isododecanoyl-CoA; LPA(i-12:0/0:0); NAD; NADH; PA(i-12:0/a-21:0); PG(i-12:0/a-21:0); PGP(i-12:0/a-21:0); Phosphate; Pyrophosphate; Water

References:
PMID 16678169, PMID 21173190, PMID 22409430, PMID 18238778, PMID 16460752, PMID 24549054, PMID 7772607, PMID 14702039, PMID 17974005